One subsystem of Model Exported from COBRA Toolbox (emilpaulitz/PCM), a genome-scale metabolic model of Arabidopsis thaliana: 6 reactions and 2 genes.

1. pyridoxine:NADP+ 4-oxidoreductase, EC 1.1.1.65
   Nicotinamide adenine dinucleotide phosphate + Pyridoxine <-> Nicotinamide adenine dinucleotide phosphate - reduced + H+, proton + Pyridoxal  (chloroplast)
   Genes: PLR1 [At5g53580]
   Note: Imported from aragem model, gpr from Uniprot

2. pyridoxamine-5'-phosphate:oxygen oxidoreductase (deaminating), EC 1.4.3.5
   H2O, water + O2, oxygen + H+, proton + Pyridoxamine phosphate -> Ammonia + Hydrogen peroxide + Pyridoxal phosphate  (chloroplast)
   Genes: PPOX [At5g49970]
   Note: Imported from aragem model, gpr from Uniprot

3. ATP:pyridoxal 5'-phosphotransferase, EC 2.7.1.35
   Adenosine 5-triphosphate + H+, proton + Pyridoxal -> Adenosine 5-diphosphate + Pyridoxal phosphate  (chloroplast)
   Note: Imported from aragem model, gpr from Uniprot

4. ATP:pyridoxine 5'-phosphotransferase, EC 2.7.1.35
   Adenosine 5-triphosphate + H+, proton + Pyridoxine -> Adenosine 5-diphosphate + Pyridoxine phosphate  (chloroplast)
   Note: Imported from aragem model, gpr from Uniprot

5. pyridoxine 5'-phosphate:oxygen oxidoreductase, EC 1.4.3.5
   O2, oxygen + Pyridoxine phosphate -> Hydrogen peroxide + Pyridoxal phosphate  (chloroplast)
   Genes: PPOX [At5g49970]
   Note: Imported from aragem model, gpr from Uniprot

6. ATP:pyridoxal 5'-phosphotransferase, EC 2.7.1.35
   Adenosine 5-triphosphate + H+, proton + Pyridoxamine -> Adenosine 5-diphosphate + Pyridoxamine phosphate  (chloroplast)
   Note: Imported from aragem model, gpr from Uniprot

Subsystem: MetaCyc:pyridoxal 5'-phosphate salvage I